# Lysine degradation - Aquimarina sp. TRL1
KEGG pathway aqr00310
Organism: Aquimarina sp. TRL1 (Prokaryotes > Bacteria > Bacteroidota > Aquimarina)
Derived from the reference map by orthology, which does not show that the pathway is active here.
Only part of this genome's gene assignments is listed here.
Class: Metabolism > Amino acid metabolism

[Reactions]
* L-2-Aminoadipate 6-semialdehyde <=> L-2-Aminoadipate (R13037). Catalysed by L-aminoadipate-semialdehyde dehydrogenase: HN014_07480.
* Enzyme N6-(dihydrolipoyl)lysine => Enzyme N6-(lipoyl)lysine. Enzyme N6-(dihydrolipoyl)lysine + NAD+ <=> Enzyme N6-(lipoyl)lysine + NADH + H+ (R07618, EC 1.8.1.4). Catalysed by dihydrolipoyl dehydrogenase: lpdA (HN014_17180), lpdA (HN014_21695).
